Biosynthesis of secondary metabolites - Bordetella pertussis B1917 (part 1 of 2)
KEGG pathway bpet01110
Organism: Bordetella pertussis B1917 (Prokaryotes > Bacteria > Betaproteobacteria > Bordetella)
Derived from the reference map by orthology, which does not show that the pathway is active here.
Class: Pathway map

## Valine/isoleucine biosynthesis, pyruvate => valine / 2-oxobutanoate => isoleucine (module M00019, complete in this genome)
(1) Pyruvate <=> (S)-2-Acetolactate. (S)-2-Acetolactate + CO2 <=> 2 Pyruvate (R00226, EC 2.2.1.6). Catalysed by acetolactate synthase I/II/III large subunit: B1917_1457, ilvG (B1917_1460), ilvG (B1917_1654), ilvI (B1917_2955), B1917_3026, ilvB (B1917_3039), B1917_3050, B1917_3234, B1917_3600; acetolactate synthase I/III small subunit: ilvH (B1917_2956).
(2) (S)-2-Acetolactate <=> 3-Hydroxy-3-methyl-2-oxobutanoic acid (R05071, EC 1.1.1.86). Catalysed by ketol-acid reductoisomerase: ilvC (B1917_2957).
(3) 3-Hydroxy-3-methyl-2-oxobutanoic acid <=> (R)-2,3-Dihydroxy-3-methylbutanoate. (R)-2,3-Dihydroxy-3-methylbutanoate + NADP+ <=> 3-Hydroxy-3-methyl-2-oxobutanoic acid + NADPH + H+ (R04440, EC 1.1.1.86). Catalysed by ketol-acid reductoisomerase: ilvC.
- Alternative to steps 2-3: (S)-2-Acetolactate => (R)-2,3-Dihydroxy-3-methylbutanoate. (R)-2,3-Dihydroxy-3-methylbutanoate + NADP+ <=> (S)-2-Acetolactate + NADPH + H+ (R04439, EC 1.1.1.86). Catalysed by ketol-acid reductoisomerase: ilvC.
(4) (R)-2,3-Dihydroxy-3-methylbutanoate <=> 3-Methyl-2-oxobutanoic acid. (R)-2,3-Dihydroxy-3-methylbutanoate <=> 3-Methyl-2-oxobutanoic acid + H2O (R04441, EC 4.2.1.9). Catalysed by dihydroxy-acid dehydratase: ilvD (B1917_0293), ilvD (B1917_0787).
(5) 3-Methyl-2-oxobutanoic acid <=> L-Valine. L-Valine + 2-Oxoglutarate <=> 3-Methyl-2-oxobutanoic acid + L-Glutamate (R01214, EC 2.6.1.42). Catalysed by branched-chain amino acid aminotransferase: ilvE (B1917_3209), B1917_3351.
(6) New starting compound: 2-Oxobutanoate <=> (S)-2-Aceto-2-hydroxybutanoate. Pyruvate + 2-Oxobutanoate <=> (S)-2-Aceto-2-hydroxybutanoate + CO2 (R08648, EC 2.2.1.6). Catalysed by acetolactate synthase I/II/III large subunit: B1917_1457, ilvG, ilvI, B1917_3026, ilvB, B1917_3050, B1917_3234, B1917_3600; acetolactate synthase I/III small subunit: ilvH.
(7) (S)-2-Aceto-2-hydroxybutanoate <=> (R)-3-Hydroxy-3-methyl-2-oxopentanoate (R05069, EC 1.1.1.86). Catalysed by ketol-acid reductoisomerase: ilvC.
(8) (R)-3-Hydroxy-3-methyl-2-oxopentanoate <=> (R)-2,3-Dihydroxy-3-methylpentanoate. (R)-2,3-Dihydroxy-3-methylpentanoate + NADP+ <=> (R)-3-Hydroxy-3-methyl-2-oxopentanoate + NADPH + H+ (R05068, EC 1.1.1.86). Catalysed by ketol-acid reductoisomerase: ilvC.
(9) (R)-2,3-Dihydroxy-3-methylpentanoate <=> (S)-3-Methyl-2-oxopentanoic acid. (R)-2,3-Dihydroxy-3-methylpentanoate <=> (S)-3-Methyl-2-oxopentanoic acid + H2O (R05070, EC 4.2.1.9). Catalysed by dihydroxy-acid dehydratase: ilvD.
(10) (S)-3-Methyl-2-oxopentanoic acid <=> L-Isoleucine. L-Isoleucine + 2-Oxoglutarate <=> (S)-3-Methyl-2-oxopentanoic acid + L-Glutamate (R02199, EC 2.6.1.42). Catalysed by branched-chain amino acid aminotransferase: ilvE, B1917_3351.

## Histidine biosynthesis, PRPP => histidine (module M00026, complete in this genome)
(1) 5-Phospho-alpha-D-ribose 1-diphosphate <=> 1-(5-Phospho-D-ribosyl)-ATP. 1-(5-Phospho-D-ribosyl)-ATP + Diphosphate <=> ATP + 5-Phospho-alpha-D-ribose 1-diphosphate (R01071, EC 2.4.2.17). Catalysed by ATP phosphoribosyltransferase: hisG (B1917_3778); ATP phosphoribosyltransferase regulatory subunit: hisZ (B1917_1972).
(2) 1-(5-Phospho-D-ribosyl)-ATP <=> Phosphoribosyl-AMP. 1-(5-Phospho-D-ribosyl)-ATP + H2O <=> Phosphoribosyl-AMP + Diphosphate (R04035, EC 3.6.1.31). Catalysed by phosphoribosyl-ATP pyrophosphohydrolase: hisE (B1917_3786).
(3) Phosphoribosyl-AMP <=> 5-(5-Phospho-D-ribosylaminoformimino)-1-(5-phosphoribosyl)-imidazole-4-carboxamide. Phosphoribosyl-AMP + H2O <=> 5-(5-Phospho-D-ribosylaminoformimino)-1-(5-phosphoribosyl)-imidazole-4-carboxamide (R04037, EC 3.5.4.19). Catalysed by phosphoribosyl-AMP cyclohydrolase: hisI (B1917_3785).
(4) 5-(5-Phospho-D-ribosylaminoformimino)-1-(5-phosphoribosyl)-imidazole-4-carboxamide <=> N-(5'-Phospho-D-1'-ribulosylformimino)-5-amino-1-(5''-phospho-D-ribosyl)-4-imidazolecarboxamide (R04640, EC 5.3.1.16). Catalysed by phosphoribosylformimino-5-aminoimidazole carboxamide ribotide isomerase: hisA (B1917_3783).
(5) N-(5'-Phospho-D-1'-ribulosylformimino)-5-amino-1-(5''-phospho-D-ribosyl)-4-imidazolecarboxamide <=> D-erythro-1-(Imidazol-4-yl)glycerol 3-phosphate. N-(5'-Phospho-D-1'-ribulosylformimino)-5-amino-1-(5''-phospho-D-ribosyl)-4-imidazolecarboxamide + L-Glutamine <=> D-erythro-1-(Imidazol-4-yl)glycerol 3-phosphate + 1-(5'-Phosphoribosyl)-5-amino-4-imidazolecarboxamide + L-Glutamate (R04558, EC 4.3.2.10). Catalysed by imidazole glycerol-phosphate synthase subunit HisF: hisF (B1917_3784); imidazole glycerol-phosphate synthase subunit HisH: hisH (B1917_3782).
(6) D-erythro-1-(Imidazol-4-yl)glycerol 3-phosphate <=> 3-(Imidazol-4-yl)-2-oxopropyl phosphate. D-erythro-1-(Imidazol-4-yl)glycerol 3-phosphate <=> 3-(Imidazol-4-yl)-2-oxopropyl phosphate + H2O (R03457, EC 4.2.1.19). Catalysed by imidazoleglycerol-phosphate dehydratase: hisB (B1917_3781).
(7) 3-(Imidazol-4-yl)-2-oxopropyl phosphate <=> L-Histidinol phosphate. L-Histidinol phosphate + 2-Oxoglutarate <=> 3-(Imidazol-4-yl)-2-oxopropyl phosphate + L-Glutamate (R03243, EC 2.6.1.9). Catalysed by histidinol-phosphate aminotransferase: his1 (B1917_1977), hisC (B1917_3780).
(8) L-Histidinol phosphate <=> L-Histidinol. Reaction R03013. No gene is listed for this step.
(9) L-Histidinol <=> L-Histidinal. L-Histidinol + NAD+ <=> L-Histidinal + NADH + H+ (R03012, EC 1.1.1.23). Catalysed by histidinol dehydrogenase: hisD (B1917_3779).
(10) L-Histidinal <=> L-Histidine. L-Histidinal + H2O + NAD+ <=> L-Histidine + NADH + H+ (R01163, EC 1.1.1.23). Catalysed by histidinol dehydrogenase: hisD.

## Ubiquinone biosynthesis, prokaryotes, chorismate (+ polyprenyl-PP) => ubiquinol (module M00117, complete in this genome)
(1) Chorismate <=> 4-Hydroxybenzoate. 4-Hydroxybenzoate + Pyruvate <=> Chorismate (R01302, EC 4.1.3.40). Catalysed by chorismate lyase: B1917_2866.
(2) 4-Hydroxybenzoate + all-trans-Polyprenyl diphosphate <=> 4-Hydroxy-3-polyprenylbenzoate. all-trans-Polyprenyl diphosphate + 4-Hydroxybenzoate <=> 4-Hydroxy-3-polyprenylbenzoate + Diphosphate (R05000, EC 2.5.1.39). Catalysed by 4-hydroxybenzoate polyprenyltransferase: ubiA (B1917_3695).
(3) 4-Hydroxy-3-polyprenylbenzoate <=> 2-Polyprenylphenol. 2-Polyprenylphenol + CO2 <=> 4-Hydroxy-3-polyprenylbenzoate (R04985, EC 4.1.1.98). Catalysed by 4-hydroxy-3-polyprenylbenzoate decarboxylase: ubiD (B1917_2787); flavin prenyltransferase: B1917_0467.
(4) 2-Polyprenylphenol <=> 2-Polyprenyl-6-hydroxyphenol. 2-Polyprenylphenol + NADPH + H+ + Oxygen <=> 2-Polyprenyl-6-hydroxyphenol + NADP+ + H2O (R08768, EC 1.14.13.240). Catalysed by 2-polyprenylphenol 6-hydroxylase: B1917_0554.
(5) 2-Polyprenyl-6-hydroxyphenol <=> 2-Polyprenyl-6-methoxyphenol. 2-Polyprenyl-6-hydroxyphenol + S-Adenosyl-L-methionine <=> 2-Polyprenyl-6-methoxyphenol + S-Adenosyl-L-homocysteine (R08769, EC 2.1.1.222). Catalysed by 2-polyprenyl-6-hydroxyphenyl methylase / 3-demethylubiquinone-9 3-methyltransferase: ubiG (B1917_2905).
(6) 2-Polyprenyl-6-methoxyphenol <=> 2-Methoxy-6-all-trans-polyprenyl-1,4-benzoquinol. 2-Polyprenyl-6-methoxyphenol + Oxygen <=> 2-Methoxy-6-all-trans-polyprenyl-1,4-benzoquinol + H2O (R12658, EC 1.14.13.-). Catalysed by 2-octaprenyl-6-methoxyphenol hydroxylase: B1917_3195.
(7) 2-Methoxy-6-all-trans-polyprenyl-1,4-benzoquinol <=> 5-Methoxy-2-methyl-3-(all-trans-polyprenyl)benzene-1,4-diol. S-Adenosyl-L-methionine + 2-Methoxy-6-all-trans-polyprenyl-1,4-benzoquinol <=> S-Adenosyl-L-homocysteine + 5-Methoxy-2-methyl-3-(all-trans-polyprenyl)benzene-1,4-diol (R09737, EC 2.1.1.201). Catalysed by demethylmenaquinone methyltransferase / 2-methoxy-6-polyprenyl-1,4-benzoquinol methylase: ubiE (B1917_0165).
(8) 5-Methoxy-2-methyl-3-(all-trans-polyprenyl)benzene-1,4-diol <=> 3-Demethylubiquinol. 5-Methoxy-2-methyl-3-(all-trans-polyprenyl)benzene-1,4-diol + Reduced acceptor + Oxygen <=> 3-Demethylubiquinol + Acceptor + H2O (R12067, EC 1.14.99.60). Catalysed by 3-demethoxyubiquinol 3-hydroxylase: B1917_0670.
(9) 3-Demethylubiquinol <=> Ubiquinol. S-Adenosyl-L-methionine + 3-Demethylubiquinol <=> S-Adenosyl-L-homocysteine + Ubiquinol (R12657, EC 2.1.1.64). Catalysed by 2-polyprenyl-6-hydroxyphenyl methylase / 3-demethylubiquinone-9 3-methyltransferase: ubiG.

## Heme biosynthesis, plants and bacteria, glutamate => heme (module M00121, complete in this genome)
(1) L-Glutamate <=> L-Glutamyl-tRNA(Glu). tRNA(Glu) + L-Glutamate + ATP <=> L-Glutamyl-tRNA(Glu) + Diphosphate + AMP (R05578, EC 6.1.1.17). Catalysed by glutamyl-tRNA synthetase: gltX (B1917_0856).
(2) L-Glutamyl-tRNA(Glu) <=> (S)-4-Amino-5-oxopentanoate. L-Glutamyl-tRNA(Glu) + NADPH + H+ <=> (S)-4-Amino-5-oxopentanoate + tRNA(Glu) + NADP+ (R04109, EC 1.2.1.70). Catalysed by glutamyl-tRNA reductase: hemA (B1917_0463).
(3) (S)-4-Amino-5-oxopentanoate <=> 5-Aminolevulinate. 5-Aminolevulinate <=> (S)-4-Amino-5-oxopentanoate (R02272, EC 5.4.3.8). Catalysed by glutamate-1-semialdehyde 2,1-aminomutase: hemL (B1917_0317).
(4) 5-Aminolevulinate <=> Porphobilinogen. 2 5-Aminolevulinate <=> Porphobilinogen + 2 H2O (R00036, EC 4.2.1.24). Catalysed by porphobilinogen synthase: hemB (B1917_3659).
(5) Porphobilinogen <=> Hydroxymethylbilane. 4 Porphobilinogen + H2O <=> Hydroxymethylbilane + 4 Ammonia (R00084, EC 2.5.1.61). Catalysed by hydroxymethylbilane synthase: hemC (B1917_1319).
(6) Hydroxymethylbilane <=> Uroporphyrinogen III. Hydroxymethylbilane <=> Uroporphyrinogen III + H2O (R03165, EC 4.2.1.75). Catalysed by uroporphyrinogen-III synthase: B1917_1320.
(7) Uroporphyrinogen III <=> Coproporphyrinogen III. Uroporphyrinogen III <=> Coproporphyrinogen III + 4 CO2 (R03197, EC 4.1.1.37). Catalysed by uroporphyrinogen decarboxylase: hemE (B1917_0533).
(8) Coproporphyrinogen III <=> Protoporphyrinogen IX. Coproporphyrinogen III + Oxygen <=> Protoporphyrinogen IX + 2 CO2 + 2 H2O (R03220, EC 1.3.3.3). Catalysed by coproporphyrinogen III oxidase: hemF (B1917_2218).
(9) Protoporphyrinogen IX => Protoporphyrin. Protoporphyrinogen IX + 3 Acceptor <=> Protoporphyrin + 3 Reduced acceptor (R12605, EC 1.3.99.-). Catalysed by protoporphyrinogen IX oxidase: B1917_2283, B1917_3837.
(10) Protoporphyrin <=> Heme. Protoporphyrin + Fe2+ <=> Heme + 2 H+ (R00310, EC 4.98.1.1). Catalysed by protoporphyrin/coproporphyrin ferrochelatase: hemH (B1917_1357).

## Siroheme biosynthesis, glutamyl-tRNA => siroheme (module M00846, complete in this genome)
(1) L-Glutamyl-tRNA(Glu) <=> (S)-4-Amino-5-oxopentanoate. Reaction R04109 (hemA), as in step 2 of module M00121.
(2) (S)-4-Amino-5-oxopentanoate <=> 5-Aminolevulinate. Reaction R02272 (hemL), as in step 3 of module M00121.
(3) 5-Aminolevulinate <=> Porphobilinogen. Reaction R00036 (hemB), as in step 4 of module M00121.
(4) Porphobilinogen <=> Hydroxymethylbilane. Reaction R00084 (hemC), as in step 5 of module M00121.
(5) Hydroxymethylbilane <=> Uroporphyrinogen III. Reaction R03165 (B1917_1320), as in step 6 of module M00121.
(6) Uroporphyrinogen III <=> Precorrin 2. 2 S-Adenosyl-L-methionine + Uroporphyrinogen III <=> 2 S-Adenosyl-L-homocysteine + Precorrin 2 (R03194, EC 2.1.1.107). Catalysed by uroporphyrin-III C-methyltransferase / precorrin-2 dehydrogenase / sirohydrochlorin ferrochelatase: cysG (B1917_2792); uroporphyrin-III C-methyltransferase: B1917_1321.
(7) Precorrin 2 <=> Sirohydrochlorin. Precorrin 2 + NAD+ <=> Sirohydrochlorin + NADH + H+ (R03947, EC 1.3.1.76). Catalysed by uroporphyrin-III C-methyltransferase / precorrin-2 dehydrogenase / sirohydrochlorin ferrochelatase: cysG.
(8) Sirohydrochlorin <=> Siroheme. Siroheme + 2 H+ <=> Fe2+ + Sirohydrochlorin (R02864, EC 4.99.1.4). Catalysed by uroporphyrin-III C-methyltransferase / precorrin-2 dehydrogenase / sirohydrochlorin ferrochelatase: cysG.

## Shikimate pathway, phosphoenolpyruvate + erythrose-4P => chorismate (module M00022, complete in this genome)
(1) Phosphoenolpyruvate + D-Erythrose 4-phosphate <=> 2-Dehydro-3-deoxy-D-arabino-heptonate 7-phosphate. Phosphoenolpyruvate + D-Erythrose 4-phosphate + H2O <=> 2-Dehydro-3-deoxy-D-arabino-heptonate 7-phosphate + Orthophosphate (R01826, EC 2.5.1.54). Catalysed by 3-deoxy-7-phosphoheptulonate synthase: aroG (B1917_0925).
(2) 2-Dehydro-3-deoxy-D-arabino-heptonate 7-phosphate <=> 3-Dehydroquinate. 2-Dehydro-3-deoxy-D-arabino-heptonate 7-phosphate <=> 3-Dehydroquinate + Orthophosphate (R03083, EC 4.2.3.4). Catalysed by 3-dehydroquinate synthase: aroB (B1917_3668).
(3) 3-Dehydroquinate <=> 3-Dehydroshikimate. 3-Dehydroquinate <=> 3-Dehydroshikimate + H2O (R03084, EC 4.2.1.10). Catalysed by 3-dehydroquinate dehydratase II: aroQ (B1917_0836).
(4) 3-Dehydroshikimate <=> Shikimate. Shikimate + NADP+ <=> 3-Dehydroshikimate + NADPH + H+ (R02413, EC 1.1.1.25). Catalysed by shikimate dehydrogenase: aroE (B1917_0830).
(5) Shikimate <=> Shikimate 3-phosphate. ATP + Shikimate <=> ADP + Shikimate 3-phosphate (R02412, EC 2.7.1.71). Catalysed by shikimate kinase: aroK (B1917_3667).
(6) Shikimate 3-phosphate <=> 5-O-(1-Carboxyvinyl)-3-phosphoshikimate. Phosphoenolpyruvate + Shikimate 3-phosphate <=> Orthophosphate + 5-O-(1-Carboxyvinyl)-3-phosphoshikimate (R03460, EC 2.5.1.19). Catalysed by 3-phosphoshikimate 1-carboxyvinyltransferase: aroA (B1917_2899).
(7) 5-O-(1-Carboxyvinyl)-3-phosphoshikimate <=> Chorismate. 5-O-(1-Carboxyvinyl)-3-phosphoshikimate <=> Chorismate + Orthophosphate (R01714, EC 4.2.3.5). Catalysed by chorismate synthase: aroC (B1917_2395).

## Tryptophan biosynthesis, chorismate => tryptophan (module M00023, complete in this genome)
(1) Chorismate <=> Anthranilate. Chorismate + Ammonia <=> Anthranilate + Pyruvate + H2O (R00985, EC 4.1.3.27). Catalysed by anthranilate synthase component I: trpE (B1917_0559); anthranilate synthase component II: trpG (B1917_0560). Alternatively: Chorismate + L-Glutamine <=> Anthranilate + Pyruvate + L-Glutamate (R00986, EC 4.1.3.27). Catalysed by anthranilate synthase component I: trpE; anthranilate synthase component II: trpG.
(2) Anthranilate <=> N-(5-Phospho-D-ribosyl)anthranilate. N-(5-Phospho-D-ribosyl)anthranilate + Diphosphate <=> Anthranilate + 5-Phospho-alpha-D-ribose 1-diphosphate (R01073, EC 2.4.2.18). Catalysed by anthranilate phosphoribosyltransferase: trpD (B1917_0561).
(3) N-(5-Phospho-D-ribosyl)anthranilate <=> 1-(2-Carboxyphenylamino)-1-deoxy-D-ribulose 5-phosphate (R03509, EC 5.3.1.24). Catalysed by phosphoribosylanthranilate isomerase: trpF (B1917_2367).
(4) 1-(2-Carboxyphenylamino)-1-deoxy-D-ribulose 5-phosphate <=> Indoleglycerol phosphate. 1-(2-Carboxyphenylamino)-1-deoxy-D-ribulose 5-phosphate <=> Indoleglycerol phosphate + CO2 + H2O (R03508, EC 4.1.1.48). Catalysed by indole-3-glycerol phosphate synthase: trpC (B1917_0562).
(5) Indoleglycerol phosphate <=> L-Tryptophan. L-Serine + Indoleglycerol phosphate <=> L-Tryptophan + D-Glyceraldehyde 3-phosphate + H2O (R02722, EC 4.2.1.20). Catalysed by tryptophan synthase alpha chain: trpA (B1917_3370); tryptophan synthase beta chain: trpB (B1917_3369).

## Glyoxylate cycle (module M00012, complete in this genome)
(1) Acetyl-CoA + Oxaloacetate <=> Citrate. Citrate + CoA <=> Acetyl-CoA + H2O + Oxaloacetate (R00351, EC 2.3.3.1, 2.3.3.5). Catalysed by citrate synthase: gltA (B1917_2270), B1917_2504; 2-methylcitrate synthase: prpC (B1917_2279).
(2) Citrate <=> cis-Aconitate. Citrate <=> cis-Aconitate + H2O (R01325, EC 4.2.1.3). Catalysed by aconitate hydratase: acnA (B1917_1788); aconitate hydratase 2 / 2-methylisocitrate dehydratase: acnB (B1917_1795).
(3) cis-Aconitate <=> Isocitrate. Isocitrate <=> cis-Aconitate + H2O (R01900, EC 4.2.1.3). Catalysed by aconitate hydratase: acnA; aconitate hydratase 2 / 2-methylisocitrate dehydratase: acnB.
(4) Isocitrate <=> Glyoxylate. Isocitrate <=> Succinate + Glyoxylate (R00479, EC 4.1.3.1). Catalysed by isocitrate/methylisocitrate lyase: aceA (B1917_1863).
(5) Acetyl-CoA + Glyoxylate <=> (S)-Malate. (S)-Malate + CoA <=> Acetyl-CoA + H2O + Glyoxylate (R00472, EC 2.3.3.9). Catalysed by malate synthase: glcB (B1917_3691).
(6) (S)-Malate <=> Oxaloacetate. (S)-Malate + NAD+ <=> Oxaloacetate + NADH + H+ (R00342, EC 1.1.1.37). Catalysed by malate dehydrogenase: mdH (B1917_2277).

## Threonine biosynthesis, aspartate => homoserine => threonine (module M00018, complete in this genome)
(1) L-Aspartate <=> 4-Phospho-L-aspartate. ATP + L-Aspartate <=> ADP + 4-Phospho-L-aspartate (R00480, EC 2.7.2.4). Catalysed by aspartate kinase: ask (B1917_1704).
(2) 4-Phospho-L-aspartate <=> L-Aspartate 4-semialdehyde. L-Aspartate 4-semialdehyde + Orthophosphate + NADP+ <=> 4-Phospho-L-aspartate + NADPH + H+ (R02291, EC 1.2.1.11). Catalysed by aspartate-semialdehyde dehydrogenase: asd (B1917_2373).
(3) L-Aspartate 4-semialdehyde <=> L-Homoserine. L-Homoserine + NAD+ <=> L-Aspartate 4-semialdehyde + NADH + H+ (R01773, EC 1.1.1.3). Catalysed by homoserine dehydrogenase: B1917_1070. Alternatively: L-Homoserine + NADP+ <=> L-Aspartate 4-semialdehyde + NADPH + H+ (R01775, EC 1.1.1.3). Catalysed by homoserine dehydrogenase: B1917_1070.
(4) L-Homoserine <=> O-Phospho-L-homoserine. ATP + L-Homoserine <=> ADP + O-Phospho-L-homoserine (R01771, EC 2.7.1.39). Catalysed by homoserine kinase type II: thrB (B1917_2763).
(5) O-Phospho-L-homoserine <=> L-Threonine. O-Phospho-L-homoserine + H2O <=> L-Threonine + Orthophosphate (R01466, EC 4.2.3.1). Catalysed by threonine synthase: thrC (B1917_1071).

## Pantothenate biosynthesis, valine/L-aspartate => pantothenate (module M00119, complete in this genome)
(1) L-Valine <=> 3-Methyl-2-oxobutanoic acid. Reaction R01214 (ilvE, B1917_3351), as in step 5 of module M00019.
(2) 3-Methyl-2-oxobutanoic acid <=> 2-Dehydropantoate. 5,10-Methylenetetrahydrofolate + 3-Methyl-2-oxobutanoic acid + H2O <=> Tetrahydrofolate + 2-Dehydropantoate (R01226, EC 2.1.2.11). Catalysed by 3-methyl-2-oxobutanoate hydroxymethyltransferase: panB (B1917_1001).
(3) 2-Dehydropantoate <=> (R)-Pantoate. (R)-Pantoate + NADP+ <=> 2-Dehydropantoate + NADPH + H+ (R02472, EC 1.1.1.169). Catalysed by 2-dehydropantoate 2-reductase: B1917_2496.
(4) New starting compound: L-Aspartate <=> beta-Alanine. L-Aspartate <=> beta-Alanine + CO2 (R00489, EC 4.1.1.11). Catalysed by aspartate 1-decarboxylase: panD (B1917_2019).
(5) (R)-Pantoate + beta-Alanine <=> Pantothenate. ATP + (R)-Pantoate + beta-Alanine <=> AMP + Diphosphate + Pantothenate (R02473, EC 6.3.2.1). Catalysed by pantoate--beta-alanine ligase: panC (B1917_3832).

## Leucine biosynthesis, 2-oxoisovalerate => 2-oxoisocaproate (module M00432, complete in this genome)
(1) 3-Methyl-2-oxobutanoic acid + Acetyl-CoA <=> alpha-Isopropylmalate. alpha-Isopropylmalate + CoA <=> Acetyl-CoA + 3-Methyl-2-oxobutanoic acid + H2O (R01213, EC 2.3.3.13). Catalysed by 2-isopropylmalate synthase: leuA (B1917_0136), leuA (B1917_0291).
(2) alpha-Isopropylmalate <=> (2R,3S)-3-Isopropylmalate. alpha-Isopropylmalate <=> 2-Isopropylmaleate + H2O (R03968, EC 4.2.1.33). Catalysed by 3-isopropylmalate/(R)-2-methylmalate dehydratase large subunit: leuC (B1917_2376); 3-isopropylmalate/(R)-2-methylmalate dehydratase small subunit: leuD (B1917_2375), leuD (B1917_2500). Then: (2R,3S)-3-Isopropylmalate <=> 2-Isopropylmaleate + H2O (R04001, EC 4.2.1.33). Catalysed by 3-isopropylmalate/(R)-2-methylmalate dehydratase large subunit: leuC; 3-isopropylmalate/(R)-2-methylmalate dehydratase small subunit: leuD.
(3) (2R,3S)-3-Isopropylmalate => 4-Methyl-2-oxopentanoate. (2R,3S)-3-Isopropylmalate + NAD+ <=> (2S)-2-Isopropyl-3-oxosuccinate + NADH + H+ (R04426, EC 1.1.1.85). Catalysed by 3-isopropylmalate dehydrogenase: leuB (B1917_2374). Then: 4-Methyl-2-oxopentanoate + CO2 <=> (2S)-2-Isopropyl-3-oxosuccinate (R01652). Non-enzymatic.

## Phenylalanine biosynthesis, chorismate => phenylpyruvate => phenylalanine (module M00024, complete in this genome)
(1) Chorismate <=> Prephenate (R01715, EC 5.4.99.5). Catalysed by chorismate mutase / prephenate dehydratase: pheA (B1917_2901).
(2) Prephenate <=> Phenylpyruvate. Prephenate <=> Phenylpyruvate + H2O + CO2 (R01373, EC 4.2.1.51). Catalysed by chorismate mutase / prephenate dehydratase: pheA.
(3) Phenylpyruvate <=> L-Phenylalanine. L-Phenylalanine + 2-Oxoglutarate <=> Phenylpyruvate + L-Glutamate (R00694, EC 2.6.1.1, 2.6.1.57, 2.6.1.9). Catalysed by aspartate aminotransferase: aspC (B1917_2670); histidinol-phosphate aminotransferase: his1, hisC; aromatic-amino-acid transaminase: tyrB (B1917_0993), tyrB (B1917_2039).

## Riboflavin biosynthesis, plants and bacteria, GTP => riboflavin/FMN/FAD (module M00125, partly present)
(1) GTP <=> 2,5-Diamino-6-(5-phospho-D-ribosylamino)pyrimidin-4(3H)-one. GTP + 4 H2O <=> Formate + 2,5-Diamino-6-(5-phospho-D-ribosylamino)pyrimidin-4(3H)-one + 2 Orthophosphate (R00425, EC 3.5.4.25). Catalysed by 3,4-dihydroxy 2-butanone 4-phosphate synthase / GTP cyclohydrolase II: ribB (B1917_3263).
(2) 2,5-Diamino-6-(5-phospho-D-ribosylamino)pyrimidin-4(3H)-one <=> 5-Amino-6-(5'-phosphoribosylamino)uracil. 2,5-Diamino-6-(5-phospho-D-ribosylamino)pyrimidin-4(3H)-one + H2O <=> 5-Amino-6-(5'-phosphoribosylamino)uracil + Ammonia (R03459, EC 3.5.4.26). Catalysed by diaminohydroxyphosphoribosylaminopyrimidine deaminase / 5-amino-6-(5-phosphoribosylamino)uracil reductase: B1917_0885.
(3) 5-Amino-6-(5'-phosphoribosylamino)uracil <=> 5-Amino-6-(5'-phospho-D-ribitylamino)uracil. 5-Amino-6-(5'-phospho-D-ribitylamino)uracil + NADP+ <=> 5-Amino-6-(5'-phosphoribosylamino)uracil + NADPH + H+ (R03458, EC 1.1.1.193). Catalysed by diaminohydroxyphosphoribosylaminopyrimidine deaminase / 5-amino-6-(5-phosphoribosylamino)uracil reductase: B1917_0885.
(4) 5-Amino-6-(5'-phospho-D-ribitylamino)uracil <=> 5-Amino-6-(1-D-ribitylamino)uracil. Reaction R07280. No gene is listed for this step.
(5) New starting compound: D-Ribulose 5-phosphate <=> L-3,4-Dihydroxybutan-2-one 4-phosphate. D-Ribulose 5-phosphate <=> L-3,4-Dihydroxybutan-2-one 4-phosphate + Formate (R07281, EC 4.1.99.12). Catalysed by 3,4-dihydroxy 2-butanone 4-phosphate synthase: ribB (B1917_3604); 3,4-dihydroxy 2-butanone 4-phosphate synthase / GTP cyclohydrolase II: ribB.
(6) 5-Amino-6-(1-D-ribitylamino)uracil + L-3,4-Dihydroxybutan-2-one 4-phosphate <=> 6,7-Dimethyl-8-(D-ribityl)lumazine. 5-Amino-6-(1-D-ribitylamino)uracil + L-3,4-Dihydroxybutan-2-one 4-phosphate <=> 6,7-Dimethyl-8-(D-ribityl)lumazine + 2 H2O + Orthophosphate (R04457, EC 2.5.1.78). Catalysed by 6,7-dimethyl-8-ribityllumazine synthase: ribH (B1917_3264).
(7) 6,7-Dimethyl-8-(D-ribityl)lumazine <=> Riboflavin. 2 6,7-Dimethyl-8-(D-ribityl)lumazine <=> Riboflavin + 5-Amino-6-(1-D-ribitylamino)uracil (R00066, EC 2.5.1.9). Catalysed by riboflavin synthase: ribE (B1917_0977).
(8) Riboflavin <=> FMN. ATP + Riboflavin <=> ADP + FMN (R00549, EC 2.7.1.26). Catalysed by riboflavin kinase / FMN adenylyltransferase: ribF (B1917_2081).
(9) FMN <=> FAD. ATP + FMN <=> Diphosphate + FAD (R00161, EC 2.7.7.2). Catalysed by riboflavin kinase / FMN adenylyltransferase: ribF.

## C5 isoprenoid biosynthesis, non-mevalonate pathway (module M00096, partly present)
(1) D-Glyceraldehyde 3-phosphate + Pyruvate <=> 1-Deoxy-D-xylulose 5-phosphate. Pyruvate + D-Glyceraldehyde 3-phosphate <=> 1-Deoxy-D-xylulose 5-phosphate + CO2 (R05636, EC 2.2.1.7). Catalysed by 1-deoxy-D-xylulose-5-phosphate synthase: dxs (B1917_1056).
(2) 1-Deoxy-D-xylulose 5-phosphate <=> 2-C-Methyl-D-erythritol 4-phosphate. 2-C-Methyl-D-erythritol 4-phosphate + NADP+ <=> 1-Deoxy-D-xylulose 5-phosphate + NADPH + H+ (R05688, EC 1.1.1.267). Catalysed by 1-deoxy-D-xylulose-5-phosphate reductoisomerase: dxr (B1917_2433).
(3) 2-C-Methyl-D-erythritol 4-phosphate <=> 4-(Cytidine 5'-diphospho)-2-C-methyl-D-erythritol. 2-C-Methyl-D-erythritol 4-phosphate + CTP <=> 4-(Cytidine 5'-diphospho)-2-C-methyl-D-erythritol + Diphosphate (R05633, EC 2.7.7.60). Catalysed by 2-C-methyl-D-erythritol 4-phosphate cytidylyltransferase: ispD (B1917_3031).
(4) 4-(Cytidine 5'-diphospho)-2-C-methyl-D-erythritol <=> 2-Phospho-4-(cytidine 5'-diphospho)-2-C-methyl-D-erythritol. 4-(Cytidine 5'-diphospho)-2-C-methyl-D-erythritol + ATP <=> 2-Phospho-4-(cytidine 5'-diphospho)-2-C-methyl-D-erythritol + ADP (R05634, EC 2.7.1.148). Catalysed by 4-diphosphocytidyl-2-C-methyl-D-erythritol kinase: ipk (B1917_0696).
(5) 2-Phospho-4-(cytidine 5'-diphospho)-2-C-methyl-D-erythritol <=> 2-C-Methyl-D-erythritol 2,4-cyclodiphosphate. 2-Phospho-4-(cytidine 5'-diphospho)-2-C-methyl-D-erythritol <=> 2-C-Methyl-D-erythritol 2,4-cyclodiphosphate + CMP (R05637, EC 4.6.1.12). Catalysed by 2-C-methyl-D-erythritol 2,4-cyclodiphosphate synthase: ispF (B1917_3032).
(6) 2-C-Methyl-D-erythritol 2,4-cyclodiphosphate <=> 1-Hydroxy-2-methyl-2-butenyl 4-diphosphate. 2-C-Methyl-D-erythritol 2,4-cyclodiphosphate + 2 Reduced ferredoxin <=> 1-Hydroxy-2-methyl-2-butenyl 4-diphosphate + H2O + 2 Oxidized ferredoxin (R08689, EC 1.17.7.1). Catalysed by (E)-4-hydroxy-3-methylbut-2-enyl-diphosphate synthase: ispG (B1917_1982). Alternatively: 1-Hydroxy-2-methyl-2-butenyl 4-diphosphate + H2O + Oxidized flavodoxin <=> 2-C-Methyl-D-erythritol 2,4-cyclodiphosphate + Reduced flavodoxin (R10859, EC 1.17.7.3). Catalysed by (E)-4-hydroxy-3-methylbut-2-enyl-diphosphate synthase: ispG.
(7) 1-Hydroxy-2-methyl-2-butenyl 4-diphosphate <=> Isopentenyl diphosphate. 1-Hydroxy-2-methyl-2-butenyl 4-diphosphate + 2 Reduced ferredoxin + 2 H+ <=> Isopentenyl diphosphate + 2 Oxidized ferredoxin + H2O (R05884, EC 1.17.7.4). Catalysed by 4-hydroxy-3-methylbut-2-en-1-yl diphosphate reductase: ispH (B1917_2618).
(8) Isopentenyl diphosphate <=> Dimethylallyl diphosphate. Reaction R01123. No gene is listed for this step.

## Lysine biosynthesis, DAP aminotransferase pathway, aspartate => lysine (module M00527, partly present)
(1) L-Aspartate <=> 4-Phospho-L-aspartate. Reaction R00480 (ask), as in step 1 of module M00018.
(2) 4-Phospho-L-aspartate <=> L-Aspartate 4-semialdehyde. Reaction R02291 (asd), as in step 2 of module M00018.
(3) L-Aspartate 4-semialdehyde <=> (2S,4S)-4-Hydroxy-2,3,4,5-tetrahydrodipicolinate. L-Aspartate 4-semialdehyde + Pyruvate <=> (2S,4S)-4-Hydroxy-2,3,4,5-tetrahydrodipicolinate + H2O (R10147, EC 4.3.3.7). Catalysed by 4-hydroxy-tetrahydrodipicolinate synthase: B1917_1198, dapA (B1917_1493), B1917_3412, B1917_3698.
(4) (2S,4S)-4-Hydroxy-2,3,4,5-tetrahydrodipicolinate <=> 2,3,4,5-Tetrahydrodipicolinate. 2,3,4,5-Tetrahydrodipicolinate + NAD+ + H2O <=> (2S,4S)-4-Hydroxy-2,3,4,5-tetrahydrodipicolinate + NADH + H+ (R04198, EC 1.17.1.8). Catalysed by 4-hydroxy-tetrahydrodipicolinate reductase: dapB (B1917_1351). Alternatively: 2,3,4,5-Tetrahydrodipicolinate + NADP+ + H2O <=> (2S,4S)-4-Hydroxy-2,3,4,5-tetrahydrodipicolinate + NADPH + H+ (R04199, EC 1.17.1.8). Catalysed by 4-hydroxy-tetrahydrodipicolinate reductase: dapB.
(5) 2,3,4,5-Tetrahydrodipicolinate <=> LL-2,6-Diaminoheptanedioate. Reaction R07613. No gene is listed for this step.
(6) LL-2,6-Diaminoheptanedioate <=> meso-2,6-Diaminoheptanedioate (R02735, EC 5.1.1.7). Catalysed by diaminopimelate epimerase: dapF (B1917_0758).
(7) meso-2,6-Diaminoheptanedioate <=> L-Lysine. meso-2,6-Diaminoheptanedioate <=> L-Lysine + CO2 (R00451, EC 4.1.1.20). Catalysed by diaminopimelate decarboxylase: lysA (B1917_3664).

## Trehalose biosynthesis, D-glucose-1P => trehalose (module M00565, partly present)
(1) D-Glucose 1-phosphate <=> ADP-glucose. Reaction R00948. No gene is listed for this step.
(2) ADP-glucose <=> Amylose. Reaction R02421. No gene is listed for this step.
(3) Amylose <=> Starch (R02110, EC 2.4.1.18). Catalysed by 1,4-alpha-glucan branching enzyme: glgB (B1917_2527).
(4) Starch <=> Maltodextrin. Starch + n H2O <=> (n+1) Maltodextrin (R11261, EC 3.2.1.68). Catalysed by isoamylase: glgX (B1917_2528).
(5) Maltodextrin <=> 1-alpha-D-[(1->4)-alpha-D-Glucosyl](n-1)-alpha-D-glucopyranoside (R01824, EC 5.4.99.15). Catalysed by (1->4)-alpha-D-glucan 1-alpha-D-glucosylmutase: B1917_2531.
(6) 1-alpha-D-[(1->4)-alpha-D-Glucosyl](n-1)-alpha-D-glucopyranoside <=> alpha,alpha-Trehalose. 1-alpha-D-[(1->4)-alpha-D-Glucosyl](n-1)-alpha-D-glucopyranoside + H2O <=> alpha,alpha-Trehalose + Maltodextrin (R11256, EC 3.2.1.141). Catalysed by maltooligosyltrehalose trehalohydrolase: B1917_2529.

## Ornithine-ammonia cycle (module M00978, partly present)
(1) Ammonia <=> L-Glutamine. Reaction R00253. No gene is listed for this step.
(2) L-Glutamine <=> Carbamoyl phosphate. 2 ATP + L-Glutamine + HCO3- + H2O <=> 2 ADP + Orthophosphate + L-Glutamate + Carbamoyl phosphate (R00575, EC 6.3.5.5). Catalysed by carbamoyl-phosphate synthase large subunit: carB (B1917_2403); carbamoyl-phosphate synthase small subunit: carA (B1917_2404).
(3) Carbamoyl phosphate <=> L-Citrulline. Carbamoyl phosphate + L-Ornithine <=> Orthophosphate + L-Citrulline (R01398, EC 2.1.3.3). Catalysed by ornithine carbamoyltransferase: argF (B1917_3318).
(4) L-Citrulline <=> N-(L-Arginino)succinate. ATP + L-Citrulline + L-Aspartate <=> AMP + Diphosphate + N-(L-Arginino)succinate (R01954, EC 6.3.4.5). Catalysed by argininosuccinate synthase: argG (B1917_3317).
(5) N-(L-Arginino)succinate <=> L-Arginine. N-(L-Arginino)succinate <=> Fumarate + L-Arginine (R01086, EC 4.3.2.1). Catalysed by argininosuccinate lyase: argH (B1917_1149).
(6) L-Arginine <=> CO2 + Ammonia. Reaction R13308. No gene is listed for this step.

## dTDP-L-Rha biosynthesis, Glc-1P => dTDP-L-Rha (module M00793, partly present)
(1) D-Glucose 1-phosphate <=> dTDP-glucose. Reaction R02328. No gene is listed for this step.
(2) dTDP-glucose <=> dTDP-4-oxo-6-deoxy-D-glucose. dTDP-glucose <=> dTDP-4-oxo-6-deoxy-D-glucose + H2O (R06513, EC 4.2.1.46). Catalysed by dTDP-glucose 4,6-dehydratase: rfbB (B1917_0114).
(3) dTDP-4-oxo-6-deoxy-D-glucose <=> dTDP-4-dehydro-beta-L-rhamnose (R06514, EC 5.1.3.13). Catalysed by dTDP-4-dehydrorhamnose 3,5-epimerase: rfbC (B1917_0112).
(4) dTDP-4-dehydro-beta-L-rhamnose <=> dTDP-L-rhamnose. dTDP-L-rhamnose + NADP+ <=> dTDP-4-dehydro-beta-L-rhamnose + NADPH + H+ (R02777, EC 1.1.1.133). Catalysed by dTDP-4-dehydrorhamnose reductase: rfbD (B1917_0113).

## C10-C20 isoprenoid biosynthesis, bacteria (module M00364, partly present)
(1) Dimethylallyl diphosphate + Isopentenyl diphosphate <=> Geranyl diphosphate. Dimethylallyl diphosphate + Isopentenyl diphosphate <=> Diphosphate + Geranyl diphosphate (R01658, EC 2.5.1.1). Catalysed by farnesyl diphosphate synthase: B1917_1055.
(2) Geranyl diphosphate + Isopentenyl diphosphate <=> trans,trans-Farnesyl diphosphate. Geranyl diphosphate + Isopentenyl diphosphate <=> Diphosphate + trans,trans-Farnesyl diphosphate (R02003, EC 2.5.1.10). Catalysed by farnesyl diphosphate synthase: B1917_1055.
(3) trans,trans-Farnesyl diphosphate + Isopentenyl diphosphate <=> Geranylgeranyl diphosphate. Reaction R02061. No gene is listed for this step.

## Further reactions
- 3-Oxo-OPC8-CoA <=> OPC6-CoA. OPC6-CoA + Acetyl-CoA <=> CoA + 3-Oxo-OPC8-CoA (R07891, EC 2.3.1.16). Catalysed by acetyl-CoA acyltransferase: B1917_0452.
- 3-Oxo-OPC6-CoA <=> OPC4-CoA. OPC4-CoA + Acetyl-CoA <=> CoA + 3-Oxo-OPC6-CoA (R07895, EC 2.3.1.16). Catalysed by acetyl-CoA acyltransferase: B1917_0452.
- 3-Oxo-OPC4-CoA <=> (+)-7-Isojasmonic acid CoA. (+)-7-Isojasmonic acid CoA + Acetyl-CoA <=> CoA + 3-Oxo-OPC4-CoA (R07899, EC 2.3.1.16). Catalysed by acetyl-CoA acyltransferase: B1917_0452.
- Geranylgeranyl diphosphate <=> Prephytoene diphosphate. 2 Geranylgeranyl diphosphate <=> Diphosphate + Prephytoene diphosphate (R02065, EC 2.5.1.32). Catalysed by 15-cis-phytoene synthase: B1917_2636.
- Prephytoene diphosphate <=> 15-cis-Phytoene. Prephytoene diphosphate <=> Diphosphate + 15-cis-Phytoene (R04218, EC 2.5.1.32). Catalysed by 15-cis-phytoene synthase: B1917_2636.
- Acetyl-CoA <=> Acetoacetyl-CoA. 2 Acetyl-CoA <=> CoA + Acetoacetyl-CoA (R00238, EC 2.3.1.16, 2.3.1.9). Catalysed by acetyl-CoA C-acetyltransferase: B1917_0334, B1917_0452, B1917_1299, B1917_1838, B1917_1877, B1917_3397, B1917_3580.
- trans-Anhydromevalonate 5-phosphate <=> Isopentenyl phosphate. trans-Anhydromevalonate 5-phosphate <=> Isopentenyl phosphate + CO2 (R12895, EC 4.1.1.126). Catalysed by flavin prenyltransferase: B1917_0467.
- 2-Phosphoglycolate <=> Glycolate. 2-Phosphoglycolate + H2O <=> Glycolate + Orthophosphate (R01334, EC 3.1.3.18). Catalysed by phosphoglycolate phosphatase: gph (B1917_0558), B1917_3377, B1917_3506.
- Glycolate + Oxygen <=> Glyoxylate + Hydrogen peroxide (R00475, EC 1.1.3.15). Catalysed by glycolate dehydrogenase FAD-linked subunit: glcD (B1917_0928); glycolate dehydrogenase FAD-binding subunit: glcE (B1917_0929); glycolate dehydrogenase iron-sulfur subunit: glcF (B1917_0930).
- Hydrogen peroxide <=> Oxygen. 2 Hydrogen peroxide <=> Oxygen + 2 H2O (R00009, EC 1.11.1.6). Catalysed by catalase: katA (B1917_3863).
- Glyoxylate + L-Glutamate <=> 2-Oxoglutarate + Glycine. Glycine + 2-Oxoglutarate <=> Glyoxylate + L-Glutamate (R00372, EC 2.6.1.-). Catalysed by 2-aminoadipate transaminase: B1917_3495, B1917_3696.
- Glycine <=> L-Serine. 5,10-Methylenetetrahydrofolate + Glycine + H2O <=> Tetrahydrofolate + L-Serine (R00945, EC 2.1.2.1). Catalysed by glycine hydroxymethyltransferase: glyA (B1917_0881).
- Hydroxypyruvate <=> D-Glycerate. D-Glycerate + NAD+ <=> Hydroxypyruvate + NADH + H+ (R01388, EC 1.1.1.81). Catalysed by glyoxylate/hydroxypyruvate reductase: B1917_0287, B1917_2212.
- Hydroxypyruvate <=> D-Glycerate. D-Glycerate + NADP+ <=> Hydroxypyruvate + NADPH + H+ (R01392, EC 1.1.1.79, 1.1.1.81). Catalysed by glyoxylate/hydroxypyruvate reductase: B1917_0287, B1917_2212.
- Glycine <=> Ammonia. Glycine + Tetrahydrofolate + NAD+ <=> 5,10-Methylenetetrahydrofolate + Ammonia + CO2 + NADH + H+ (R01221, EC 1.4.1.27). Catalysed by glycine cleavage system P protein (glycine dehydrogenase): gcvP (B1917_0201); dihydrolipoyl dehydrogenase: B1917_2106, odhL (B1917_2721), lpdA (B1917_2852), lpdA (B1917_3438); glycine cleavage system T protein (aminomethyltransferase): gcvT (B1917_0199); glycine cleavage system H protein: gcvH (B1917_0200).
- Demethylmenaquinol <=> Menaquinol. Demethylmenaquinol + S-Adenosyl-L-methionine <=> Menaquinol + S-Adenosyl-L-homocysteine (R09736, EC 2.1.1.163). Catalysed by demethylmenaquinone methyltransferase / 2-methoxy-6-polyprenyl-1,4-benzoquinol methylase: ubiE.
- 3,4-Dihydroxy-L-phenylalanine <=> 4,5-seco-Dopa. 3,4-Dihydroxy-L-phenylalanine + Oxygen <=> 4,5-seco-Dopa (R08836, EC 1.13.11.-). Catalysed by 4,5-DOPA dioxygenase extradiol: B1917_1787.
- D-Mannose 6-phosphate <=> D-Mannose 1-phosphate (R01818, EC 5.4.2.8). Catalysed by phosphomannomutase / phosphoglucomutase: pgm (B1917_0681), pgm (B1917_1743).
